A KEGG organism pathway
Organism: Methylobacterium oryzae (Prokaryotes > Bacteria > Alphaproteobacteria > Methylobacterium)
Projected from a reference pathway through KEGG orthologs, so not all of it need apply to this organism.

## Reaction sequence 1
Step 1: Sulfate => Adenylyl sulfate. ATP + Sulfate <=> Diphosphate + Adenylyl sulfate (R00529, EC 2.7.7.4). Catalysed by sulfate adenylyltransferase subunit 1: MOC_2188; sulfate adenylyltransferase subunit 2: MOC_2187.
Step 2: Adenylyl sulfate => 3'-Phosphoadenylyl sulfate. ATP + Adenylyl sulfate <=> ADP + 3'-Phosphoadenylyl sulfate (R00509, EC 2.7.1.25). Catalysed by adenylylsulfate kinase: MOC_2287.
Step 3: 3'-Phosphoadenylyl sulfate => Sulfite. Thioredoxin + 3'-Phosphoadenylyl sulfate <=> Thioredoxin disulfide + Sulfite + Adenosine 3',5'-bisphosphate (R02021, EC 1.8.4.8). Catalysed by phosphoadenosine phosphosulfate reductase: MOC_2186.
Step 4: Sulfite => Hydrogen sulfide. Hydrogen sulfide + 3 NADP+ + 3 H2O <=> Sulfite + 3 NADPH + 3 H+ (R00858, EC 1.8.1.2). Catalysed by sulfite reductase (NADPH) flavoprotein alpha-component: MOC_2184, MOC_2720; sulfite reductase (NADPH) hemoprotein beta-component: cysI (MOC_2183).

## Further reactions
* Thiosulfate => Sulfate. Thiosulfate + 5 H2O + 8 Ferricytochrome c <=> 2 Sulfate + 8 Ferrocytochrome c + 10 H+ (R10151). Catalysed by sulfur-oxidizing protein SoxY: soxZ (MOC_2375).
* Hydrogen sulfide => L-Cysteine. O-Acetyl-L-serine + Hydrogen sulfide <=> L-Cysteine + Acetate (R00897, EC 2.5.1.47). Catalysed by cysteine synthase: MOC_1322, cysK (MOC_3869).

The pathway described above: Sulfur cycle - Methylobacterium oryzae
KEGG pathway mor01320
Class: Pathway map

## Modules complete in this genome
* Cysteine biosynthesis, serine => cysteine (M00021)
* Assimilatory sulfate reduction, sulfate => H2S (M00176)
